C4GEM_v3 (hageman/DigiGEM): Phosphatidylinositol signaling system
Organism: an organism or community that the file does not name
13 reactions.

- H2O + Inositol 1-phosphate <-> Orthophosphate + myo-Inositol in the cytosol. inositol-1(or 4)-monophosphatase, putative / inositol monophosphatase, putative / IMPase, putative (EC 3.1.3.25), no gene assigned.
- CDP-diacylglycerol + myo-Inositol -> 1-Phosphatidyl-D-myo-inositol + CMP in the cytosol. CDP-diacylglycerol--inositol 3-phosphatidyltransferase / phosphatidylinositol synthase (PIS1) (EC 2.7.8.11), no gene assigned.
- 1-Phosphatidyl-D-myo-inositol + ATP -> 1-Phosphatidyl-1D-myo-inositol 4-phosphate + ADP in the cytosol. ATPI4K ALPHA (Arabidopsis thaliana phosphatidylinositol 4-kinase alpha); inositol or phosphatidylinositol kinase (EC 2.7.1.67), no gene assigned.
- 1-Phosphatidyl-1D-myo-inositol 4-phosphate + ATP -> 1-Phosphatidyl-D-myo-inositol 4,5-bisphosphate + ADP in the cytosol. phosphatidylinositol-4-phosphate 5-kinase family protein (EC 2.7.1.68), no gene assigned.
- 1-Phosphatidyl-D-myo-inositol + ATP -> 1-Phosphatidyl-1D-myo-inositol 3-phosphate + ADP in the cytosol. phosphatidylinositol 3-kinase (PI3K) (EC 2.7.1.137), no gene assigned.
- 1D-myo-Inositol 3-phosphate + H2O -> Orthophosphate + myo-Inositol in the cytosol. inositol-1(or 4)-monophosphatase, putative / inositol monophosphatase, putative / IMPase, putative (EC 3.1.3.25), no gene assigned.
- 1,2-Diacyl-sn-glycerol + ATP -> ADP + Phosphatidate in the cytosol. diacylglycerol kinase (ATDGK1) (EC 2.7.1.107), no gene assigned.
- CTP + Phosphatidate -> CDP-diacylglycerol + Pyrophosphate in the cytosol. phosphatidate cytidylyltransferase / CDP-diglyceride synthetase (CDS1) (EC 2.7.7.41), no gene assigned.
- 1D-myo-Inositol 1,4-bisphosphate + H2O -> Orthophosphate + myo-Inositol 4-phosphate in the cytosol. 3(2),5-bisphosphate nucleotidase (EC 3.1.3.57), no gene assigned.
- H2O + myo-Inositol 4-phosphate -> Orthophosphate + myo-Inositol in the cytosol. inositol-1(or 4)-monophosphatase, putative / inositol monophosphatase, putative / IMPase, putative (EC 3.1.3.25), no gene assigned.
- 1D-myo-Inositol 1,3,4-trisphosphate + H2O -> D-myo-Inositol 3,4-bisphosphate + Orthophosphate in the cytosol. 3(2),5-bisphosphate nucleotidase (EC 3.1.3.57), no gene assigned.
- H2O + Phosphatidylinositol-3,4,5-trisphosphate -> 1-Phosphatidyl-D-myo-inositol 4,5-bisphosphate + Orthophosphate in the cytosol. expressed protein (EC 3.1.3.67), no gene assigned.
- 1D-myo-Inositol 1,3,4,5,6-pentakisphosphate + ATP -> ADP + myo-Inositol hexakisphosphate in the cytosol. protein kinase (ADK1), no gene assigned.